One subsystem of AGORA2 Acinetobacter calcoaceticus TG19593, a genome-scale metabolic model of Acinetobacter calcoaceticus TG19593, version 2.01: 12 reactions and 21 genes.

- L-3-Cyanoalanine + L-glutamate + proton ⇌ gamma-Glutamyl-beta-cyanoalanine + Water in the cytosol. (5-Glutamyl)-peptide:amino-acid 5-glutamyltransferase (EC 2.3.2.2), encoded by B791_RS0112170.
- L-3-Cyanoalanine + L-glutamate + 2 proton → gamma-Glutamyl-3-aminopropiononitrile + Carbon dioxide + Water in the cytosol. (5-Glutamyl)-peptide:amino-acid 5-glutamyltransferase (EC 2.3.2.2), encoded by B791_RS0112170.
- L-gamma-Glutamyl-L-amino acid ⇌ 5-oxoprolinate + L-2-Amino acid in the cytosol. (5-L-Glutamyl)-L-amino-acid 5-glutamyltransferase (cyclizing), encoded by WP_003653280.1.
- L-cysteinylglycine + Water → L-cysteine + Glycine in the cytosol. Alanyl Aminopeptidase (Cys-Gly) (EC 3.4.11.1, 3.4.11.2, 3.4.11.23, 3.4.13.-, 3.4.13.18), encoded by (B791_RS0113735 or B791_RS0115905 or WP_004643502.1) or B791_RS0107145 or (B791_RS0115070 or B791_RS0113580) or B791_RS0114005.
- ATP + L-cysteine + L-glutamate → ADP + gamma-L-Glutamyl-L-cysteine + proton + hydrogenphosphate in the cytosol. Gamma-Glutamylcysteine Synthetase (EC 6.3.2.2), encoded by B791_RS0106470 or WP_004640055.1.
- ATP + gamma-L-Glutamyl-L-cysteine + Glycine → ADP + Reduced glutathione + proton + hydrogenphosphate in the cytosol. Glutathione Synthetase (EC 6.3.2.3), encoded by B791_RS0106305.
- 15(S)-HPETE(1-) + 2 Reduced glutathione ⇌ Oxidized glutathione + Water + (15S)-15-Hydroxy-5,8,11-cis-13-trans-eicosatetraenoate in the cytosol. Glutathione: 15-HPETE oxidoreductase, encoded by DY143_RS05870 [WP_003651303.1] or WP_017391516.1 or B791_RS0110385 or B791_RS0102390.
- 2 Reduced glutathione + Hydrogen peroxide → Oxidized glutathione + 2 Water in the cytosol. Glutathione Peroxidase (EC 1.11.1.9), encoded by (DY143_RS05870 [WP_003651303.1] or WP_017391516.1 or B791_RS0110385 or B791_RS0102390) or (WP_017391516.1 or DY143_RS05870 [WP_003651303.1] or B791_RS0110385 or B791_RS0102390).
- (gamma-Glutamylcysteine)n-glycine + Reduced glutathione ⇌ [Glu(-Cys)]n+1-Gly + Glycine in the cytosol. Glutathione:poly(4-glutamyl-cysteinyl)glycine 4-glutamylcysteinyltransferase, encoded by WP_017391768.1.
- gamma-L-Glutamyl-L-cysteine → 5-oxoprolinate + L-cysteine in the cytosol. (5-L-Glutamyl)-L-Amino-Acid 5-Glutamyltransferase (Cyclizing) (EC 2.3.2.4), encoded by WP_003653280.1.
- L-cysteinylglycine + L-glutamate → Reduced glutathione + Water in the cytosol. Gamma-glutamyltransferase (EC 2.3.2.2), encoded by B791_RS0112170.
- N1,N8-Bis(glutathionyl)spermidine + Hydroperoxide ⇌ Water + ROH + Trypanothione disulfide in the cytosol. trypanothione:hydroperoxide oxidoreductase, encoded by WP_017390540.1 or WP_017391774.1 or ahpC [WP_003652649.1] or WP_017391841.1.

Subsystem: Glutathione metabolism